Model Exported from COBRA Toolbox (emilpaulitz/PCM): Glycolysis / Gluconeogenesis
Organism: an organism or community that the file does not name
23 reactions and 12 genes.

1. rxn00544, EC 4.1.1.1
   ThPP, Thiamine pyrophosphate + Acetaldehyde + 0.447296 prot_standard => 2-(alpha-Hydroxyethyl)thiamine diphosphate  (chloroplast)
   Note: Evidence and GPR from Uniprot or BRENDA

2. Pyr kinase, EC 2.7.1.40
   Adenosine 5-diphosphate + Phosphoenolpyruvate + H+, proton + 0.00453322 prot_G00174 + 0.00470506 prot_G00728 => Adenosine 5-triphosphate + Pyruvate  (chloroplast)
   Genes: ATws_4_1G39120 and ATws_4_3G31990

3. ATP:pyruvate,water phosphotransferase, EC 2.7.9.2
   H2O, water + Adenosine 5-triphosphate + Pyruvate + 0.447296 prot_standard => Adenosine 5-monophosphate + Orthophosphate + Phosphoenolpyruvate + 2 H+, proton  (chloroplast)
   Note: Evidence and GPR from Uniprot or BRENDA

4. Pyr kinase, EC 2.7.1.40
   Adenosine 5-diphosphate + Phosphoenolpyruvate + H+, proton + 0.00470506 prot_G00728 + 0.00459929 prot_G01308 => Adenosine 5-triphosphate + Pyruvate  (chloroplast)
   Genes: ATws_4_3G31990 and ATws_4_5G51490

5. Acetate:CoA ligase (AMP-forming), EC 6.2.1.1
   Acetate + Adenosine 5-triphosphate + Coenzyme A + 0.447296 prot_standard => Adenosine 5-monophosphate + Diphosphate, Pyrophosphate + [FA0705] CoA 2:0 [Acetyl coenzyme A]  (chloroplast)

6. ATP:D-fructose-6-phosphate 1-phosphotransferase, EC 2.7.1.11
   Adenosine 5-triphosphate + H+, proton + D-Fructose 6-phosphate + 0.226403 prot_G00533 => Adenosine 5-diphosphate + Fructose 1,6-bisphosphate  (chloroplast)
   Genes: ATws_4_2G22130

7. ATP:D-fructose-6-phosphate 1-phosphotransferase, EC 2.7.1.11
   Adenosine 5-triphosphate + H+, proton + D-Fructose 6-phosphate + 0.226838 prot_G01275 => Adenosine 5-diphosphate + Fructose 1,6-bisphosphate  (chloroplast)
   Genes: ATws_4_5G60030

8. pyruvate:pyruvate acetaldehydetransferase (decarboxylating);, EC 2.2.1.6
   2 Pyruvate + H+, proton + 1.04377 prot_G00756 => 2-Acetolactate + CO2, carbon dioxide  (chloroplast)
   Genes: ATws_4_3G43950

9. 2-phospho-D-glycerate hydro-lyase (phosphoenolpyruvate-forming) (reversible), EC 4.2.1.11
   H2O, water + Phosphoenolpyruvate + 0.349452 prot_G00241 => 2-Phosphoglycerate  (chloroplast)
   Genes: ATws_4_1G66760

10. 2-phospho-D-glycerate hydro-lyase (phosphoenolpyruvate-forming), EC 4.2.1.11
   2-Phosphoglycerate + 0.0517645 prot_G00241 => H2O, water + Phosphoenolpyruvate  (chloroplast)
   Genes: ATws_4_1G66760

11. acetaldehyde:NAD+ oxidoreductase, EC 1.2.1.3, 1.2.1.5
   H2O, water + Acetaldehyde + Nicotinamide adenine dinucleotide + 0.0696447 prot_Q8W033 => Acetate + Nicotinamide adenine dinucleotide - reduced + 2 H+, proton  (chloroplast)
   Genes: At4g34240
   Note: Imported from aragem model, gpr from Uniprot

12. alpha-D-Glucose 1-phosphate 1,6-phosphomutase, EC 5.4.2.2
   2 H+, proton + Glucose 1-phosphate + 0.11664 prot_G01326 => alpha-D-Glucose 6-phosphate  (chloroplast)
   Genes: ATws_4_5G50410

13. alpha-D-Glucose 1-phosphate 1,6-phosphomutase (reversible), EC 5.4.2.2
   alpha-D-Glucose 6-phosphate + 0.0395638 prot_G01326 => 2 H+, proton + Glucose 1-phosphate  (chloroplast)
   Genes: ATws_4_5G50410

14. acetaldehyde:NADP+ oxidoreductase, EC 1.2.1.4, 1.2.1.5
   H2O, water + Nicotinamide adenine dinucleotide phosphate + Acetaldehyde + 0.447296 prot_standard => Acetate + Nicotinamide adenine dinucleotide phosphate - reduced + 2 H+, proton  (chloroplast)
   Note: Imported from aragem model, gpr from Uniprot

15. D-glyceraldehyde 3-phosphate:NADP+ oxidoreductase, EC 1.2.1.9, 1.2.1.90
   H2O, water + Nicotinamide adenine dinucleotide phosphate + Glyceraldehyde 3-phosphate + 0.447296 prot_standard => Nicotinamide adenine dinucleotide phosphate - reduced + 2 H+, proton + 3-Phosphoglycerate  (chloroplast)
   Note: Imported from aragem model, gpr from Uniprot

16. D-phosphoglycerate 2,3-phosphomutase (reversible), EC 5.4.2.11, 5.4.2.12
   3-Phosphoglycerate + 0.0163716 prot_G00097 => 2-Phosphoglycerate  (chloroplast)
   Genes: ATws_4_1G30680

17. D-phosphoglycerate 2,3-phosphomutase, EC 5.4.2.11, 5.4.2.12
   2-Phosphoglycerate + 0.00271155 prot_G00097 => 3-Phosphoglycerate  (chloroplast)
   Genes: ATws_4_1G30680

18. D-phosphoglycerate 2,3-phosphomutase (reversible), EC 5.4.2.11, 5.4.2.12
   3-Phosphoglycerate + 0.016358 prot_G00133 => 2-Phosphoglycerate  (chloroplast)
   Genes: ATws_4_1G70580

19. D-phosphoglycerate 2,3-phosphomutase, EC 5.4.2.11, 5.4.2.12
   2-Phosphoglycerate + 0.00270929 prot_G00133 => 3-Phosphoglycerate  (chloroplast)
   Genes: ATws_4_1G70580

20. D-glyceraldehyde-3-phosphate aldose-ketose-isomerase, EC 5.3.1.1
   Glyceraldehyde 3-phosphate + 0.00227774 prot_G00537 => glycerone phosphate  (chloroplast)
   Genes: ATws_4_2G20980

21. D-glyceraldehyde-3-phosphate aldose-ketose-isomerase (reversible), EC 5.3.1.1
   glycerone phosphate + 0.00711163 prot_G00537 => Glyceraldehyde 3-phosphate  (chloroplast)
   Genes: ATws_4_2G20980

22. D-glucose 1-epimerase, EC 5.1.3.3
   alpha-D-Glucose + 0.447296 prot_standard => beta-D-Glucose  (chloroplast)
   Note: Evidence and GPR from Uniprot or BRENDA

23. D-glucose 1-epimerase (reversible), EC 5.1.3.3
   beta-D-Glucose + 0.447296 prot_standard => alpha-D-Glucose  (chloroplast)
   Note: Evidence and GPR from Uniprot or BRENDA